# Cardiolipin Biosynthesis CL(i-15:0/i-19:0/i-20:0/i-20:0) (PW554526)

Organism: Mus musculus
Category: Metabolic
Propagated by homology from PW496356

## Description
Cardiolipin (CL) is an important component of the inner mitochondrial membrane where it constitutes about 20% of the total lipid composition. It is essential for the optimal function of numerous enzymes that are involved in mitochondrial energy metabolism (Wikipedia). Cardiolipin biosynthesis occurs mainly in the mitochondria, but there also exists an alternative synthesis route for CDP-diacylglycerol that takes place in the endoplasmic reticulum. This second route may supplement this pathway. All membrane-localized enzymes are coloured dark green in the image. First, dihydroxyacetone phosphate (or glycerone phosphate) from glycolysis is used by the cytosolic enzyme glycerol-3-phosphate dehydrogenase [NAD(+)] to synthesize sn-glycerol 3-phosphate. Second, the mitochondrial outer membrane enzyme glycerol-3-phosphate acyltransferase esterifies an acyl-group to the sn-1 position of sn-glycerol 3-phosphate to form 1-acyl-sn-glycerol 3-phosphate (lysophosphatidic acid or LPA). Third, the enzyme 1-acyl-sn-glycerol-3-phosphate acyltransferase converts LPA into phosphatidic acid (PA or 1,2-diacyl-sn-glycerol 3-phosphate) by esterifying an acyl-group to the sn-2 position of the glycerol backbone. PA is then transferred to the inner mitochondrial membrane to continue cardiolipin synthesis. Fourth, magnesium-dependent phosphatidate cytidylyltransferase catalyzes the conversion of PA into CDP-diacylglycerol. Fifth, CDP-diacylglycerol--glycerol-3-phosphate 3-phosphatidyltransferase synthesizes phosphatidylglycerophosphate (PGP). Sixth, phosphatidylglycerophosphatase and protein-tyrosine phosphatase dephosphorylates PGP to form phosphatidylglycerol (PG). Last, cardiolipin synthase catalyzes the synthesis of cardiolipin by transferring a phosphatidyl group from a second CDP-diacylglycerol to PG. It requires a divalent metal cation cofactor.

## Reactions among these elements
1. Dihydroxyacetone phosphate + NADH => Glycerol 3-phosphate + NAD; catalysed by Glycerol-3-phosphate dehydrogenase [NAD(+)], cytoplasmic (Gpd1)
2. Isopentadecanoyl-CoA + Glycerol 3-phosphate => Coenzyme A + LysoPA(i-15:0/0:0); catalysed by Glycerol-3-phosphate acyltransferase

## Proteins
Glycerol-3-phosphate dehydrogenase [NAD(+)], cytoplasmic (Gpd1, P13707); Glycerol-3-phosphate dehydrogenase [NAD(+)], cytoplasmic (Gpd1, Q5DTS5); 1-Acyl-sn-glycerol-3-phosphate acyltransferase epsilon (Agpat5, Q9D1E8); 1-acyl-sn-glycerol-3-phosphate acyltransferase epsilon (Agpat5, Q8CGN6); Phosphatidate cytidylyltransferase 2 (Cds2, Q99L43); Phosphatidate cytidylyltransferase 2 (Cds2, Q6NSU1); CDP-diacylglycerol--glycerol-3-phosphate 3-phosphatidyltransferase, mitochondrial (Pgs1, Q8BHF7); CDP-diacylglycerol--glycerol-3-phosphate 3-phosphatidyltransferase, mitochondrial (Pgs1, Q8R4R7); Phosphatidylglycerophosphatase and protein-tyrosine phosphatase 1 (Ptpmt1, Q66GT5); Phosphatidylglycerophosphatase and protein-tyrosine phosphatase 1 (Ptpmt1, Q9D622); Glycerol-3-phosphate acyltransferase; Cardiolipin synthase

## Genes in the diagram
Gpam, Crls1

## Metabolites
CDP-DG(i-15:0/i-19:0); CDP-DG(i-20:0/i-20:0); Coenzyme A; Cytidine monophosphate; Cytidine triphosphate; Dihydroxyacetone phosphate; Glycerol 3-phosphate; Hydrogen Ion; Isononadecanoyl-CoA; Isopentadecanoyl-CoA; LysoPA(i-15:0/0:0); NAD; NADH; PG(16:0/16:0); Phosphate; Pyrophosphate; Water